Pyruvate metabolism in Escherichia coli (strain SMS-3-5 / SECEC)
Subsystem of Path2Models BMID000000140355, a genome-scale metabolic model of Escherichia coli (strain SMS-3-5 / SECEC). It holds 45 reactions and 95 genes.
The model assigns no subsystems; reactions are grouped by the KEGG pathway of their KEGG reaction, so a group may be only a fragment of its pathway. Arrows are two-way because the pipeline did not curate directions.

1. Acetyl-CoA:acetyl-CoA C-acetyltransferase (MNXR341_i), EC 2.3.1.16, 2.3.1.9
   CoA + acetoacetyl-CoA(4-) <-> 2 acetyl-CoA(4-)  (intracellular)
   Genes: EcSMS35_2373 or EcSMS35_2992

2. acetyl-CoA:enzyme N6-(dihydrolipoyl)lysine S-acetyltransferase (MNXR15075_i), EC 2.3.1.12
   dihydrolipoylprotein + acetyl-CoA(4-) <-> CoA + [Dihydrolipoyllysine-residue acetyltransferase] S-acetyldihydrolipoyllysine  (intracellular)
   Genes: EcSMS35_0125 or EcSMS35_0124 or EcSMS35_0126

3. R03270 (MNXR59470_i), EC 1.2.4.1
   H(+) + [Dihydrolipoyllysine-residue acetyltransferase] S-acetyldihydrolipoyllysine + Thiamine diphosphate <-> 2-Hydroxyethyl-ThPP + Enzyme N6-(lipoyl)lysine  (intracellular)
   Genes: EcSMS35_0124 or EcSMS35_0125 or EcSMS35_0126

4. pyruvate:thiamin diphosphate acetaldehydetransferase (decarboxylating) (MNXR59103_i), EC 1.2.4.1, 2.2.1.6, 4.1.1.1
   H(+) + H(+) + pyruvate + Thiamine diphosphate <-> CO(2) + 2-Hydroxyethyl-ThPP  (intracellular)
   Genes: EcSMS35_0124 or EcSMS35_0083 or EcSMS35_0084 or EcSMS35_4037 or EcSMS35_4038 or EcSMS35_4134 or EcSMS35_4135 or EcSMS35_0125 or EcSMS35_0126 or MetaCyc_GHHB_898_MONOMER or MetaCyc_GHHB_124_MONOMER

5. ATP:oxaloacetate carboxy-lyase (transphosphorylating;phosphoenolpyruvate-forming) (MNXR4383_i), EC 4.1.1.49
   CO(2) + ADP + phosphoenolpyruvate <-> ATP + oxaloacetate  (intracellular)
   Genes: EcSMS35_3682 or EcSMS35_4403 or MetaCyc_GHHB_3678_MONOMER

6. (S)-malate:NAD+ oxidoreductase (MNXR3464_i), EC 1.1.1.299, 1.1.1.37, 1.1.1.38
   H(+) + NADH(2-) + oxaloacetate <-> NAD(+) + (S)-malate  (intracellular)
   Genes: EcSMS35_3532 or MetaCyc_GHHB_3529_MONOMER

7. (S)-malate hydro-lyase (fumarate-forming) (MNXR2338_i), EC 4.2.1.2
   H2O + fumarate(2-) <-> (S)-malate  (intracellular)
   Genes: EcSMS35_0745 or EcSMS35_1587 or EcSMS35_1589 or EcSMS35_4588 or MetaCyc_GHHB_1585_MONOMER or MetaCyc_GHHB_1586_MONOMER or MetaCyc_GHHB_4579_MONOMER

8. (S)-malate:NAD+ oxidoreductase (decarboxylating) (MNXR3470_i), EC 1.1.1.38, 1.1.1.39, 1.1.1.40, 4.1.1.3
   NAD(+) + (S)-malate <-> NADH(2-) + CO(2) + pyruvate  (intracellular)
   Genes: EcSMS35_1695 or EcSMS35_2609 or MetaCyc_GHHB_3301_MONOMER or MetaCyc_GHHB_1693_MONOMER

9. phosphate:oxaloacetate carboxy-lyase (adding phosphate;phosphoenolpyruvate-forming) (MNXR4381_i), EC 4.1.1.31
   H(+) + oxaloacetate + phosphate <-> CO(2) + H2O + phosphoenolpyruvate  (intracellular)
   Genes: EcSMS35_4403 or EcSMS35_3682

10. (S)-Malate:NADP+ oxidoreductase(oxaloacetate-decarboxylating) (MNXR3471_i), EC 1.1.1.38, 1.1.1.39, 1.1.1.40, 4.1.1.3
   CO(2) + pyruvate + NADPH <-> NADP(+) + (S)-malate  (intracellular)
   Genes: EcSMS35_2609 or MetaCyc_GHHB_3301_MONOMER or MetaCyc_GHHB_2607_MONOMER

11. (S)-Malate:(acceptor) oxidoreductase (MNXR59231_i), EC 1.1.5.4, 1.1.99.16
   H(+) + FAD + (S)-malate <-> H(+) + FADH2 + oxaloacetate  (intracellular)
   Genes: EcSMS35_2359

12. (S)-Lactate:oxaloacetate oxidoreductase (MNXR6946_i), EC 1.1.99.7
   pyruvate + (S)-malate <-> (S)-lactate + oxaloacetate  (intracellular)
   Genes: EcSMS35_3942

13. (S)-lactaldehyde:NAD+ oxidoreductase (MNXR3204_i), EC 1.2.1.-, 1.2.1.21, 1.2.1.22
   H2O + (S)-lactaldehyde + NAD(+) <-> 2 H(+) + NADH(2-) + (S)-lactate  (intracellular)
   Genes: EcSMS35_1757 or MetaCyc_GHHB_1755_MONOMER

14. (S)-Lactate:ferricytochrome-c 2-oxidoreductase (MNXR3190_i), EC 1.1.2.3
   2 H(+) + pyruvate + 2 ferrocytochrome c <-> (S)-lactate + 2 ferricytochrome c  (intracellular)
   Genes: EcSMS35_3942

15. (S)-Lactate:NAD+ oxidoreductase (MNXR3215_i), EC 1.1.1.27
   H(+) + NADH(2-) + pyruvate <-> (S)-lactate + NAD(+)  (intracellular)
   Genes: EcSMS35_3942 or MetaCyc_GHHB_3301_MONOMER

16. enzyme N6-(dihydrolipoyl)lysine:NAD+ oxidoreductase (MNXR60456_i), EC 1.8.1.4
   H(+) + NADH(2-) + Enzyme N6-(lipoyl)lysine <-> dihydrolipoylprotein + NAD(+)  (intracellular)
   Genes: EcSMS35_0126 or EcSMS35_0738 or EcSMS35_0739 or EcSMS35_0124 or EcSMS35_0125

17. acetaldehyde:NAD+ oxidoreductase (CoA-acetylating) (MNXR353_i), EC 1.2.1.10
   H(+) + NADH(2-) + acetyl-CoA(4-) <-> CoA + acetaldehyde + NAD(+)  (intracellular)
   Genes: EcSMS35_0382 or EcSMS35_1901 or EcSMS35_2601 or MetaCyc_GHHB_3911_MONOMER or MetaCyc_GHHB_380_MONOMER

18. Acetaldehyde:NAD+ oxidoreductase (MNXR657_i), EC 1.17.1.4, 1.2.1.18, 1.2.1.19, 1.2.1.21, 1.2.1.22, 1.2.1.24, 1.2.1.28, 1.2.1.3, 1.2.1.31, 1.2.1.32, 1.2.1.36, 1.2.1.39, 1.2.1.41, 1.2.1.46, 1.2.1.47, 1.2.1.48, 1.2.1.5, 1.2.1.69, 1.2.1.8, 1.5.1.12
   H2O + acetaldehyde + NAD(+) <-> 2 H(+) + NADH(2-) + acetate  (intracellular)
   Genes: MetaCyc_GHHB_3911_MONOMER

19. ATP:acetate phosphotransferase (MNXR390_i), EC 2.7.2.1, 2.7.2.15
   acetyl phosphate(2-) + ADP <-> acetate + ATP  (intracellular)
   Genes: EcSMS35_2452 or MetaCyc_GHHB_2450_MONOMER

20. pyruvate:ubiquinone oxidoreductase (MNXR35807_i), EC 1.2.5.1
   H2O + pyruvate + Ubiquinone <-> CO(2) + acetate + Ubiquinol  (intracellular)
   Genes: EcSMS35_0900

21. ATP:acetate adenylyltransferase (MNXR56306_i), EC 6.2.1.1
   H(+) + acetate + ATP <-> diphosphate(3-) + acetyl AMP  (intracellular)
   Genes: EcSMS35_4531

22. acetyl adenylate:CoA acetyltransferase (MNXR56276_i), EC 6.2.1.1
   H(+) + AMP + acetyl-CoA(4-) <-> CoA + acetyl AMP  (intracellular)
   Genes: EcSMS35_4531

23. diphosphate:acetate phosphotransferase (MNXR8294_i), EC 2.7.2.12
   acetyl phosphate(2-) + phosphate <-> diphosphate(3-) + acetate  (intracellular)
   Genes: EcSMS35_2452

24. Acetyl phosphate phosphohydrolase (MNXR461_i), EC 3.6.1.7
   H2O + acetyl phosphate(2-) <-> H(+) + acetate + phosphate  (intracellular)
   Genes: EcSMS35_2149

25. Acetate:CoA ligase (ADP-forming) (MNXR9724_i), EC 6.2.1.13
   CoA + acetate + ATP <-> acetyl-CoA(4-) + ADP + phosphate  (intracellular)
   Genes: EcSMS35_4531

26. acetyl-CoA:3-methyl-2-oxobutanoate C-acetyltransferase (thioester-hydrolysing, carboxymethyl-forming) (MNXR3135_i), EC 2.3.3.13, 4.1.3.12
   H2O + acetyl-CoA(4-) + 3-methyl-2-oxobutanoate <-> H(+) + CoA + (2S)-2-isopropylmalate(2-)  (intracellular)
   Genes: EcSMS35_0079 or MetaCyc_GHHB_79_MONOMER

27. acetyl-CoA:phosphate acetyltransferase (MNXR4502_i), EC 2.3.1.8
   CoA + acetyl phosphate(2-) <-> acetyl-CoA(4-) + phosphate  (intracellular)
   Genes: EcSMS35_2453 or EcSMS35_2604 or MetaCyc_GHHB_2451_MONOMER or MetaCyc_GHHB_2602_MONOMER or MetaCyc_GHHB_2690_MONOMER

28. Acetyl-CoA:formate C-acetyltransferase (MNXR4175_i), EC 1.97.1.4, 2.3.1.54
   CoA + pyruvate <-> acetyl-CoA(4-) + formate  (intracellular)
   Genes: EcSMS35_0848 or EcSMS35_2218 or EcSMS35_3410 or EcSMS35_4398 or EcSMS35_0124 or EcSMS35_0125 or EcSMS35_0126 or MetaCyc_GHHB_846_MONOMER or MetaCyc_GHHB_2216_MONOMER or MetaCyc_GHHB_3407_MONOMER or MetaCyc_GHHB_4392_MONOMER

29. acetyl-CoA:glyoxylate C-acetyltransferase (thioester-hydrolysing, carboxymethyl-forming) (MNXR3388_i), EC 2.3.3.9, 4.1.3.2
   H2O + acetyl-CoA(4-) + glyoxylate <-> H(+) + CoA + (S)-malate  (intracellular)
   Genes: EcSMS35_3253 or EcSMS35_4468 or MetaCyc_GHHB_3250_MONOMER or MetaCyc_GHHB_4459_MONOMER

30. (S)-malate:NADP+ oxidoreductase (MNXR3468_i), EC 1.1.1.299, 1.1.1.82
   H(+) + oxaloacetate + NADPH <-> NADP(+) + (S)-malate  (intracellular)
   Genes: EcSMS35_3532 or MetaCyc_GHHB_3301_MONOMER

31. Acetyl-CoA:carbon-dioxide ligase (ADP-forming) (MNXR358_i), EC 6.4.1.2
   H(+) + malonyl-CoA(5-) + ADP + phosphate <-> acetyl-CoA(4-) + ATP + bicarbonate  (intracellular)
   Genes: EcSMS35_0196 or EcSMS35_2472 or EcSMS35_3550 or EcSMS35_3551

32. pyruvate:ferredoxin 2-oxidoreductase (CoA-acetylating) (MNXR56605_i), EC 1.2.7.-, 1.2.7.1
   H(+) + CO(2) + reduced ferredoxin + acetyl-CoA(4-) <-> CoA + oxidized ferredoxin + pyruvate  (intracellular)
   Genes: EcSMS35_0124 or EcSMS35_0125 or EcSMS35_0126 or EcSMS35_0848 or EcSMS35_2218 or EcSMS35_3410 or EcSMS35_4398 or EcSMS35_1775

33. ATP:pyruvate 2-O-phosphotransferase (MNXR4545_i), EC 2.7.1.40
   pyruvate + ATP <-> H(+) + ADP + phosphoenolpyruvate  (intracellular)
   Genes: EcSMS35_1332 or EcSMS35_1520 or EcSMS35_2670 or EcSMS35_1489 or MetaCyc_GHHB_1330_MONOMER or MetaCyc_GHHB_1518_MONOMER

34. ATP:pyruvate,water phosphotransferase (MNXR4414_i), EC 2.7.9.2
   H2O + pyruvate + ATP <-> 2 H(+) + AMP + phosphoenolpyruvate + phosphate  (intracellular)
   Genes: EcSMS35_1489 or EcSMS35_1332 or EcSMS35_1520 or MetaCyc_GHHB_1487_MONOMER

35. NTP:pyruvate O2-phosphotransferase (MNXR15015_i), EC 2.7.1.40
   pyruvate + ribonucleoside triphosphate <-> ribonucleoside diphosphate + phosphoenolpyruvate  (intracellular)
   Genes: EcSMS35_1332 or EcSMS35_1520 or EcSMS35_1489

36. GTP:oxaloacetate carboxy-lyase (adding GTP;phosphoenolpyruvate-forming) (MNXR55831_i), EC 4.1.1.32
   H(+) + oxaloacetate + GTP <-> CO(2) + GDP(2-) + phosphoenolpyruvate  (intracellular)
   Genes: EcSMS35_3682 or EcSMS35_4403

37. ITP:oxaloacetate carboxy-lyase (adding ITP; phosphoenolpyruvate-forming) (MNXR57656_i), EC 4.1.1.32, 4.1.1.49
   H(+) + CO(2) + phosphoenolpyruvate + IDP <-> ITP(3-) + oxaloacetate  (intracellular)
   Genes: EcSMS35_3682 or EcSMS35_4403

38. pyruvaldehyde:NAD+ oxidoreductase (MNXR10051_i), EC 1.2.1.22, 1.2.1.23, 1.2.1.8
   H2O + methylglyoxal + NAD(+) <-> 2 H(+) + NADH(2-) + pyruvate  (intracellular)
   Genes: EcSMS35_1757

39. (R)-Lactate:NAD+ oxidoreductase (MNXR3212_i), EC 1.1.1.28
   H(+) + NADH(2-) + pyruvate <-> (R)-lactate + NAD(+)  (intracellular)
   Genes: EcSMS35_0911 or EcSMS35_1771 or MetaCyc_GHHB_909_MONOMER or MetaCyc_GHHB_1769_MONOMER

40. (R)-S-Lactoylglutathione hydrolase (MNXR2772_i), EC 3.1.2.6
   H(+) + (R)-lactate + glutathione <-> (R)-S-lactoylglutathionate(1-) + H2O  (intracellular)
   Genes: EcSMS35_0226 or MetaCyc_GHHB_224_MONOMER

41. (R)-S-Lactoylglutathione methylglyoxal-lyase (isomerizing) (MNXR3231_i), EC 4.4.1.5
   methylglyoxal + glutathione <-> (R)-S-lactoylglutathionate(1-)  (intracellular)
   Genes: EcSMS35_1547 or MetaCyc_GHHB_1545_MONOMER

42. (R)-Lactaldehyde:NAD+ 2-oxidoreductase (MNXR3205_i), EC 1.2.1.21, 1.2.1.23
   H2O + NAD(+) + (R)-lactaldehyde <-> 2 H(+) + NADH(2-) + (R)-lactate  (intracellular)

43. (R)-Lactaldehyde:NAD+ oxidoreductase (MNXR646_i), EC 1.1.1.21, 1.1.1.78, 1.1.1.79
   H(+) + NADH(2-) + methylglyoxal <-> NAD(+) + (R)-lactaldehyde  (intracellular)
   Genes: EcSMS35_2100

44. Acetyl-CoA hydrolase (MNXR429_i), EC 3.1.2.1
   H2O + acetyl-CoA(4-) <-> H(+) + CoA + acetate  (intracellular)
   Genes: MetaCyc_GHHB_3053_MONOMER

45. Succinate:ubiquinone oxidoreductase (MNXR35686_i), EC 1.3.5.1
   succinate(2-) + Ubiquinone <-> Ubiquinol + fumarate(2-)  (intracellular)
   Genes: EcSMS35_0734 or EcSMS35_0735 or EcSMS35_0736 or EcSMS35_0737 or EcSMS35_4622 or EcSMS35_4623 or EcSMS35_4624 or EcSMS35_4625